YL44 (AGStecher/OMM12-Resource): hydrogen to fumarate electron transfer
Organism: Akkermansia muciniphila
6 reactions and 3 genes.

1. fumarate reductase, EC 1.3.5.1
   Fumarate + Menaquinol 8 => Succinate + Menaquinone 8  (cytosol)
   Genes: QQR33131_1 and (QQR33218_1 or QQR34392_1)

2. fumarate reductase complex (i.e. FRD, involved in anaerobic respiration, repressed in aerobic respiration), EC 1.3.5.1
   Succinate + Ubiquinone-8 => Fumarate + Ubiquinol-8  (cytosol)
   Genes: QQR33218_1 or QQR34392_1

3. fumarate reductase, EC 1.3.5.1
   Fumarate + 2-Demethylmenaquinol 8 => Succinate + 2-Demethylmenaquinone 8  (cytosol)
   Genes: QQR33131_1 and (QQR33218_1 or QQR34392_1)

4. Succinic dehydrogenase, EC 1.3.5.1
   Succinate + Ubiquinone-6 => Fumarate + Ubiquinol-6  (cytosol)
   Genes: QQR33218_1 or QQR34392_1

5. succinate dehydrogenase (menaquinol 7:0 proton), EC 1.3.5.1
   Fumarate [cytosol] + mql7 [extracellular space] <=> Succinate [cytosol] + Menaquinone 7 [extracellular space]
   Genes: QQR33131_1 and (QQR33218_1 or QQR34392_1)

6. succinate dehydrogenase (methylmenaquinol 7: 0proton), EC 1.3.5.1
   Fumarate [cytosol] + methymenaquinol 7 [extracellular space] => Succinate [cytosol] + methylmenaquinone 7 [extracellular space]
   Genes: QQR33131_1 and (QQR33218_1 or QQR34392_1)